Inositol phosphate metabolism in Salmonella enterica subsp enterica serovar Agona str 22 H 04
Subsystem of AGORA2 Salmonella enterica subsp enterica serovar Agona str 22 H 04, a genome-scale metabolic model of Salmonella enterica subsp enterica serovar Agona str 22 H 04, version 2.01. It holds 17 reactions and 21 genes.

1. 1-Phosphatidyl-1D-Myo-Inositol-3, 4-Bisphosphate 4-Phosphohydrolase (HMR_6549), EC 3.1.3.66
   Water + 1-phosphatidyl-1D-myo-inositol 3,4-bisphosphate(5-) → 1-phosphatidyl-1D-myo-inositol 3-phosphate(3-) + hydrogenphosphate  (cytosol)
   Genes: SA22_RS25370

2. Phosphatidylinositol-3, 4, 5-Trisphosphate 3-Phosphatase (HMR_6550), EC 3.1.3.67
   Water + 1-phosphatidyl-1D-myo-inositol 3,4-bisphosphate(5-) → 1-phosphatidyl-1D-myo-inositol 4-phosphate(3-) + hydrogenphosphate  (cytosol)
   Genes: WP_000106854.1

3. ATP:1-phosphatidyl-1D-myo-inositol-4-phosphate 5-phosphotransferase (PMIPPT)
   ATP + 1-phosphatidyl-1D-myo-inositol 4-phosphate(3-) ⇌ ADP + proton + phosphatidylinositol 4,5-bisphosphate  (cytosol)
   Genes: WP_000983569.1 or WP_000818621.1

4. Phosphatidylinositol-3,4,5-trisphosphate 3-phosphohydrolase (PITPPH)
   Water + 1-phosphatidyl-1D-myo-inositol 3,4,5-trisphosphate(7-) ⇌ phosphatidylinositol 4,5-bisphosphate + hydrogenphosphate  (cytosol)
   Genes: WP_000948795.1

5. Inositol-1, 3-Bisphosphate 3-Phosphatase (MI13PP), EC 3.1.3.64
   Water + 1D-myo-Inositol 1,3-bisphosphate → 1D-myo-inositol 1-phosphate(2-) + hydrogenphosphate  (cytosol)
   Genes: WP_000106854.1

6. Myo-Inositol 1-Phosphatase (MI1PP), EC 3.1.3.25
   Water + 1D-myo-inositol 1-phosphate(2-) → myo-inositol + hydrogenphosphate  (cytosol)
   Genes: SA22_RS24625

7. inositol 2 dehydrogenase (INS2D), EC 1.1.1.18
   myo-inositol + Nicotinamide adenine dinucleotide → 2-Inosose + proton + Nicotinamide adenine dinucleotide - reduced  (cytosol)
   Genes: WP_000172704.1 or WP_000736098.1

8. 2-Inosose dehydratase (2INSD), EC 4.2.1.44
   2-Inosose → D-2,3-Diketo 4-deoxy-epi-inositol + Water  (cytosol)
   Genes: SA22_RS25265

9. D-2,3-Diketo 4-deoxy-epi-inositol dehydratase (DKDID), EC 3.7.1
   D-2,3-Diketo 4-deoxy-epi-inositol + Water → 2-deoxy-5-keto-D-gluconic acid + proton  (cytosol)
   Genes: SA22_RS25235

10. 5-deoxy-glucuronate isomerase (EC 5.3.1.-) (5DGCLURI), EC 5.3.1.30
   5-Deoxy glucuronic acid ⇌ 2-deoxy-5-keto-D-gluconic acid  (cytosol)
   Genes: SA22_RS25280 or WP_000002010.1

11. 2-Deoxy-5-Keto-D-gluconate kinase (D5KGK), EC 2.7.1.92
   ATP + 2-deoxy-5-keto-D-gluconic acid → ADP + 6-phosphonato-5-dehydro-2-deoxy-D-gluconate(3-) + proton  (cytosol)
   Genes: (SA22_RS25280 or WP_000002010.1) and SA22_RS25240

12. D-2,3-Dikety 4-deoxy-epi-inisitol dehydratase (DKDID2), EC 3.7.1.22
   D-2,3-Diketo 4-deoxy-epi-inositol + Water → 5-Deoxy glucuronic acid + proton  (cytosol)
   Genes: SA22_RS25235 or (SA22_RS22635 or WP_001098923.1)

13. Inositol-1, 4, 5-Trisphosphate 3-Kinase (MI145PK)
   ATP + 1D-myo-inositol 1,4,5-trisphosphate(6-) → ADP + proton + 1D-myo-inositol 1,3,4,5-tetrakisphosphate(8-)  (cytosol)
   Genes: WP_000561696.1 or SA22_RS20215

14. Inositol-3, 4-Bisphosphate 4-Phosphatase (MI34PP), EC 3.1.3.66
   Water + 1D-myo-Inositol 3,4-bisphosphate → 1D-myo-inositol 3-phosphate(2-) + hydrogenphosphate  (cytosol)
   Genes: SA22_RS25370

15. Myo-Inositol 3-Phosphatase (MI3PP), EC 3.1.3.25
   Water + 1D-myo-inositol 3-phosphate(2-) → myo-inositol + hydrogenphosphate  (cytosol)
   Genes: SA22_RS24625

16. Myo-Inositol 4-Phosphatase (MI4PP), EC 3.1.3.25
   Water + 1D-myo-inositol 4-phosphate(2-) → myo-inositol + hydrogenphosphate  (cytosol)
   Genes: SA22_RS24625

17. myo-Inositol-hexakisphosphate 6-phosphohydrolase (MINOHPPH)
   Water + myo-inositol hexakisphosphate(12-) ⇌ myo-inositol 1,3,4,5,6-pentakisphosphate(10-) + hydrogenphosphate  (cytosol)
   Genes: SA22_RS29115 or SA22_RS21760 or SA22_RS16000 or WP_001132983.1

Genes: SA22_RS25265, SA22_RS25280, WP_000002010.1, SA22_RS25240, SA22_RS25235, SA22_RS22635, WP_001098923.1, SA22_RS25370, WP_000106854.1, WP_000172704.1, WP_000736098.1, WP_000561696.1, SA22_RS20215, SA22_RS24625, SA22_RS29115, SA22_RS21760, SA22_RS16000, WP_001132983.1, WP_000948795.1, WP_000983569.1, WP_000818621.1